One subsystem of EMBL GEMs Clostridium fimetarium DSM 9179, a genome-scale metabolic model of Clostridium fimetarium DSM 9179: 55 reactions and 2 genes.
The model file names no subsystems; reactions are grouped by the subsystem or pathway that their identifiers have in BiGG, VMH, KEGG or MetaCyc, so a group may be only a fragment of its pathway.

1. 3 hydroxyphenylacetic acid transport via diffusion extracellular to periplasm
   3 Hydroxyphenylacetic acid [extracellular space] ⇌ 3 Hydroxyphenylacetic acid [periplasm]
   Genes: WP_092455787.1

2. Acetate transport via diffusion (extracellular to periplasm)
   Acetate [extracellular space] ⇌ Acetate [periplasm]
   Genes: WP_092456160.1

3. Adenine transport via diffusion (extracellular to periplasm)
   Adenine [extracellular space] ⇌ Adenine [periplasm]

4. Agmatine transport via diffusion (extracellular to periplasm)
   Agmatine [extracellular space] ⇌ Agmatine [periplasm]

5. Arsenite transport via diffusion (extracellular to periplasm)
   Arsenite [extracellular space] ⇌ Arsenite [periplasm]

6. Butyrate transport via diffusion (extracellular to periplasm)
   Butyrate (n-C4:0) [extracellular space] ⇌ Butyrate (n-C4:0) [periplasm]
   Genes: WP_092456160.1

7. Calcium (Ca+2) transport via diffusion (extracellular to periplasm), EC 3.6.3.8
   Calcium [extracellular space] ⇌ Calcium [periplasm]
   Genes: WP_092456160.1

8. Cadmium (Cd+2) transport via diffusion (extracellular to periplasm)
   Cadmium [extracellular space] ⇌ Cadmium [periplasm]
   Genes: WP_092456160.1

9. Chloride (Cl-1) transport via diffusion (extracellular to periplasm)
   Chloride [extracellular space] ⇌ Chloride [periplasm]
   Genes: WP_092456160.1

10. CO2 transport via diffusion (extracellular to periplasm)
   CO2 [extracellular space] ⇌ CO2 [periplasm]
   Genes: WP_092456160.1

11. Cobalt (Co+2) transport via diffusion (extracellular to periplasm)
   Co2+ [extracellular space] ⇌ Co2+ [periplasm]
   Genes: WP_092456160.1

12. Copper (Cu+2) transport via diffusion (extracellular to periplasm)
   Cu2+ [extracellular space] ⇌ Cu2+ [periplasm]
   Genes: WP_092456160.1

13. Copper (Cu+1) transport via diffusion (extracellular to periplasm)
   Cu+ [extracellular space] ⇌ Cu+ [periplasm]
   Genes: WP_092456160.1

14. D-arabinose transport via diffusion (extracellular to periplasm)
   D Arabinose [extracellular space] ⇌ D Arabinose [periplasm]
   Genes: WP_092455787.1

15. Ethanol transport via diffusion (extracellular to periplasm)
   Ethanol [extracellular space] ⇌ Ethanol [periplasm]
   Genes: WP_092456160.1

16. Iron (II) transport via diffusion (extracellular to periplasm)
   Fe2+ [extracellular space] ⇌ Fe2+ [periplasm]
   Genes: WP_092456160.1

17. Iron (III) transport via diffusion (extracellular to periplasm)
   Fe3+ [extracellular space] ⇌ Fe3+ [periplasm]
   Genes: WP_092456160.1

18. Formate transport via diffusion (extracellular to periplasm)
   Formate [extracellular space] ⇌ Formate [periplasm]
   Genes: WP_092456160.1

19. Glycero-3-phosphoethanolamine transport via diffusion (extracellular to periplasm)
   Sn-Glycero-3-phosphoethanolamine [extracellular space] ⇌ Sn-Glycero-3-phosphoethanolamine [periplasm]

20. D-galacturonate transport via diffusion (extracellular to periplasm)
   D-Galacturonate [extracellular space] ⇌ D-Galacturonate [periplasm]
   Genes: WP_092456160.1

21. D-glucuronat transport via diffusion (extracellular to periplasm)
   D-Glucuronate [extracellular space] ⇌ D-Glucuronate [periplasm]
   Genes: WP_092456160.1

22. Glycerol transport via diffusion (extracellular to periplasm)
   Glycerol [extracellular space] ⇌ Glycerol [periplasm]
   Genes: WP_092456160.1

23. H2O transport via diffusion (extracellular to periplasm)
   H2O [extracellular space] ⇌ H2O [periplasm]
   Genes: WP_092456160.1 (can also be spontaneous)

24. Hydrogen transport via diffusion (extracellular to periplasm)
   H2 [extracellular space] ⇌ H2 [periplasm]
   Genes: WP_092456160.1

25. Proton transport via diffusion (extracellular to periplasm)
   H+ [extracellular space] ⇌ H+ [periplasm]
   Genes: WP_092456160.1

26. Hypoxanthine transport via diffusion (extracellular to periplasm)
   Hypoxanthine [extracellular space] ⇌ Hypoxanthine [periplasm]
   Genes: WP_092456160.1

27. L-isoleucine transport via diffusion (extracellular to periplasm)
   L-Isoleucine [extracellular space] ⇌ L-Isoleucine [periplasm]
   Genes: WP_092456160.1

28. Isethionate transport via diffusion (extracellular to periplasm)
   Isethionic acid [extracellular space] ⇌ Isethionic acid [periplasm]
   Genes: WP_092456160.1

29. L-alanyl-L-glutamate transport via diffusion (extracellular to periplasm)
   L-alanine-L-glutamate [extracellular space] ⇌ L-alanine-L-glutamate [periplasm]

30. Lactose transport via diffusion (extracellular to periplasm)
   Lactose [extracellular space] ⇌ Lactose [periplasm]

31. L-leucine transport via diffusion (extracellular to periplasm)
   L-Leucine [extracellular space] ⇌ L-Leucine [periplasm]
   Genes: WP_092456160.1

32. L-Lyxose transport via diffusion (extracellular to periplasm)
   L-Lyxose [extracellular space] ⇌ L-Lyxose [periplasm]

33. Methanol transport via diffusion (extracellular to periplasm)
   Methanol [extracellular space] ⇌ Methanol [periplasm]
   Genes: WP_092456160.1

34. Magnesium (Mg+2) transport via diffusion (extracellular to periplasm)
   Magnesium [extracellular space] ⇌ Magnesium [periplasm]
   Genes: WP_092456160.1

35. Manganese (Mn+2) transport via diffusion (extracellular to periplasm)
   Mn2+ [extracellular space] ⇌ Mn2+ [periplasm]
   Genes: WP_092456160.1

36. Molybdate transport via diffusion (extracellular to periplasm)
   Molybdate [extracellular space] ⇌ Molybdate [periplasm]
   Genes: WP_092456160.1

37. Methanesulfonate transport via diffusion (extracellular to periplasm)
   Methanesulfonate [extracellular space] ⇌ Methanesulfonate [periplasm]
   Genes: WP_092456160.1

38. Sodium transport via diffusion (extracellular to periplasm)
   Sodium [extracellular space] ⇌ Sodium [periplasm]
   Genes: WP_092456160.1

39. Ammonia transport via diffusion (extracellular to periplasm)
   Ammonium [extracellular space] ⇌ Ammonium [periplasm]
   Genes: WP_092456160.1 (can also be spontaneous)

40. Nickel transport via diffusion (extracellular to periplasm)
   Nickel [extracellular space] ⇌ Nickel [periplasm]
   Genes: WP_092456160.1

41. Nitrite transport via diffusion (extracellular to periplasm)
   Nitrite [extracellular space] ⇌ Nitrite [periplasm]
   Genes: WP_092456160.1

42. Nitrate transport via diffusion (extracellular to periplasm)
   Nitrate [extracellular space] ⇌ Nitrate [periplasm]
   Genes: WP_092456160.1

43. Phosphate transport via diffusion (extracellular to periplasm)
   Phosphate [extracellular space] ⇌ Phosphate [periplasm]
   Genes: WP_092456160.1

44. Propionate transport via diffusion
   Propionate (n-C3:0) [extracellular space] ⇌ Propionate (n-C3:0) [periplasm]
   Genes: WP_092456160.1

45. Putrescine transport via diffusion (extracellular to periplasm)
   Putrescine [extracellular space] ⇌ Putrescine [periplasm]

46. Pyruvate transport via diffusion (extracellular to periplasm)
   Pyruvate [extracellular space] ⇌ Pyruvate [periplasm]
   Genes: WP_092456160.1

47. Ribose transport via diffusion (extracellular to periplasm)
   D-Ribose [extracellular space] ⇌ D-Ribose [periplasm]

48. Sulfite transport via diffusion (extracellular to periplasm)
   Sulfite [extracellular space] ⇌ Sulfite [periplasm]
   Genes: WP_092456160.1

49. Sulfate transport via diffusion (extracellular to periplasm)
   Sulfate [extracellular space] ⇌ Sulfate [periplasm]
   Genes: WP_092456160.1

50. Thiosulfate transport via diffusion (extracellular to periplasm)
   Thiosulfate [extracellular space] ⇌ Thiosulfate [periplasm]
   Genes: WP_092456160.1

51. UMP transport via diffusion (extracellular to periplasm)
   UMP [extracellular space] ⇌ UMP [periplasm]

52. Uracil transport via diffusion (extracellular to periplasm)
   Uracil [extracellular space] ⇌ Uracil [periplasm]

53. L-valine transport via diffusion (extracellular to periplasm)
   L-Valine [extracellular space] ⇌ L-Valine [periplasm]
   Genes: WP_092456160.1

54. D-xylose transport via diffusion (extracellular to periplasm)
   D-Xylose [extracellular space] ⇌ D-Xylose [periplasm]

55. Zinc (Zn+2) transport via diffusion (extracellular to periplasm)
   Zinc [extracellular space] ⇌ Zinc [periplasm]
   Genes: WP_092456160.1

Genes: WP_092455787.1, WP_092456160.1

Subsystem: Transport, Outer Membrane Porin